Phosphatidylcholine Biosynthesis PC(22:0/22:5(4Z,7Z,10Z,13Z,16Z)) (SMP0014819, PW015690)

Organism: Homo sapiens
Category: Metabolite Pathway / Metabolic

Description
Phosphatidylcholines (PC) are a class of phospholipids that incorporate a phosphocholine headgroup into a diacylglycerol backbone. They are the most abundant phospholipid in eukaryotic cell membranes and has both structural and signalling roles. In eukaryotes, there exist two phosphatidylcholine biosynthesis pathways: the Kennedy pathway and the methylation pathway. The Kennedy pathway begins with the direct phosphorylation of free choline into phosphocholine followed by conversion into CDP-choline and subsequently phosphatidylcholine. It is the major synthesis route in animals. The methylation pathway involves the 3 successive methylations of phosphatidylethanolamine to form phosphatidylcholine. The first reaction of the Kennedy pathway involves the cytosol-localized enzyme choline/ethanolamine kinase catalyzing the conversion of choline into phosphocholine. Second, choline-phosphate cytidylyltransferase, localized to the endoplasmic reticulum membrane, catalyzes the conversion of phosphocholine to CDP-choline. Last, choline/ethanolaminephosphotransferase catalyzes phosphatidylcholine biosynthesis from CDP-choline. It requires either magnesium or manganese ions as cofactors. A parallel Kennedy pathway forms phosphatidylethanolamine from ethanolamine - the only difference being a different enzyme, ethanolamine-phosphate cytidylyltransferase, catalyzing the second step. Phosphatidylethanolamine is also synthesized from phosphatidylserine in the mitochondrial membrane by phosphatidylserine decarboxylase. Phosphatidylethanolamine funnels into the methylation pathway in which phosphatidylethanolamine N-methyltransferase (PEMT) then catalyzes three sequential N-methylation steps to convert phosphatidylethanolamine to phosphatidylcholine. PEMT uses S-adenosyl-L-methionine as a methyl donor.

Proteins
Phosphatidylethanolamine N-methyltransferase (PEMT, Q9UBM1); Phosphatidylserine decarboxylase proenzyme (PISD, Q9UG56); Ethanolamine-phosphate cytidylyltransferase (PCYT2, Q99447); Choline/ethanolaminephosphotransferase 1 (CEPT1, Q9Y6K0); Choline kinase alpha (CHKA, P35790); Choline-phosphate cytidylyltransferase A (PCYT1A, P49585)

Metabolites
Adenosine diphosphate; Adenosine triphosphate; CDP-Choline; CDP-Ethanolamine; Carbon dioxide; Choline; Cytidine monophosphate; Cytidine triphosphate; DG(22:0/22:5(4Z,7Z,10Z,13Z,16Z)/0:0); Ethanolamine; Hydrogen Ion; O-Phosphoethanolamine; PC(22:0/22:5(4Z,7Z,10Z,13Z,16Z)); PE(22:0/22:5(4Z,7Z,10Z,13Z,16Z)); PE-NMe(22:0/22:5(4Z,7Z,10Z,13Z,16Z)); PE-NMe2(22:0/22:5(4Z,7Z,10Z,13Z,16Z)); PS(22:0/22:5(4Z,7Z,10Z,13Z,16Z)); Phosphorylcholine; Pyrophosphate; S-Adenosylhomocysteine; S-Adenosylmethionine

Steps
1. Ethanolamine + Adenosine triphosphate => Adenosine diphosphate + Hydrogen Ion + O-Phosphoethanolamine; enzyme: Choline kinase alpha (CHKA); EC 2.7.1.82
2. Cytidine triphosphate + O-Phosphoethanolamine => CDP-Ethanolamine + Pyrophosphate; enzyme: Ethanolamine-phosphate cytidylyltransferase (PCYT2); EC 2.7.7.14
3. DG(22:0/22:5(4Z,7Z,10Z,13Z,16Z)/0:0) + CDP-Ethanolamine => Cytidine monophosphate + PE(22:0/22:5(4Z,7Z,10Z,13Z,16Z)); enzyme: Choline/ethanolaminephosphotransferase 1 (CEPT1)
4. PE(22:0/22:5(4Z,7Z,10Z,13Z,16Z)) + S-Adenosylmethionine => S-Adenosylhomocysteine + PE-NMe(22:0/22:5(4Z,7Z,10Z,13Z,16Z)); enzyme: Phosphatidylethanolamine N-methyltransferase (PEMT)
5. PE-NMe(22:0/22:5(4Z,7Z,10Z,13Z,16Z)) + S-Adenosylmethionine => S-Adenosylhomocysteine + PE-NMe2(22:0/22:5(4Z,7Z,10Z,13Z,16Z)); enzyme: Phosphatidylethanolamine N-methyltransferase (PEMT); EC 2.1.1.71
6. PE-NMe2(22:0/22:5(4Z,7Z,10Z,13Z,16Z)) + S-Adenosylmethionine => PC(22:0/22:5(4Z,7Z,10Z,13Z,16Z)) + S-Adenosylhomocysteine; enzyme: Phosphatidylethanolamine N-methyltransferase (PEMT); EC 2.1.1.71
7. Choline + Adenosine triphosphate => Adenosine diphosphate + Phosphorylcholine; enzyme: Choline kinase alpha (CHKA)
8. Cytidine triphosphate + Phosphorylcholine => CDP-Choline + Pyrophosphate; enzyme: Choline-phosphate cytidylyltransferase A (PCYT1A); EC 2.7.7.15
9. DG(22:0/22:5(4Z,7Z,10Z,13Z,16Z)/0:0) + CDP-Choline => Cytidine monophosphate + PC(22:0/22:5(4Z,7Z,10Z,13Z,16Z)) + Hydrogen Ion; enzyme: Choline/ethanolaminephosphotransferase 1 (CEPT1)
10. PS(22:0/22:5(4Z,7Z,10Z,13Z,16Z)) => PE(22:0/22:5(4Z,7Z,10Z,13Z,16Z)) + Carbon dioxide; enzyme: Phosphatidylserine decarboxylase proenzyme (PISD)

References
PMID 19915674, PMID 22791820, PMID 10893425, PMID 24387990, PMID 24387991, PMID 7918629, PMID 9083101, PMID 14702039